Pathway: Metabolic pathways - Sebaldella termitidis (part 5 of 6)
KEGG pathway str01100
Organism: Sebaldella termitidis (Prokaryotes > Bacteria > Fusobacteriota > Sebaldella)
Projected from a reference pathway through KEGG orthologs, so not all of it need apply to this organism.

[Further reactions]
* AMP <=> Adenine. AMP + Diphosphate <=> Adenine + 5-Phospho-alpha-D-ribose 1-diphosphate (R00190, EC 2.4.2.7). Catalysed by adenine phosphoribosyltransferase: Sterm_1185.
* 3',5'-Cyclic AMP <=> AMP. 3',5'-Cyclic AMP + H2O <=> AMP (R00191, EC 3.1.4.17). Catalysed by 3',5'-cyclic-nucleotide phosphodiesterase: Sterm_0381.
* dATP <=> dADP. dATP + Pyruvate <=> dADP + Phosphoenolpyruvate (R01138, EC 2.7.1.40). Catalysed by pyruvate kinase: Sterm_1716.
* dADP <=> dAMP. ATP + dAMP <=> ADP + dADP (R01547, EC 2.7.4.3). Catalysed by adenylate kinase: Sterm_3974.
* dAMP <=> Deoxyadenosine. dAMP + H2O <=> Deoxyadenosine + Orthophosphate (R02088, EC 3.1.3.5). Catalysed by 5'/3'-nucleotidase: Sterm_2692; 5'-nucleotidase / UDP-sugar diphosphatase: Sterm_0320, Sterm_0349.
* Deoxyadenosine <=> Adenine. Deoxyadenosine + Orthophosphate <=> Adenine + 2-Deoxy-D-ribose 1-phosphate (R02557, EC 2.4.2.1). Catalysed by purine-nucleoside phosphorylase: Sterm_1783; purine-nucleoside phosphorylase: Sterm_1793.
* ATP <=> dATP. ATP + Formate <=> dATP + CO2 + H2O (R11634, EC 1.1.98.6). Catalysed by ribonucleoside-triphosphate reductase (formate): Sterm_3590.
* Sulfite <=> Hydrogen sulfide. Sulfite + 3 NADH + 3 H+ <=> Hydrogen sulfide + 3 NAD+ + 3 H2O (R10146). Catalysed by anaerobic sulfite reductase subunit C: Sterm_0557; anaerobic sulfite reductase subunit A: Sterm_0555; anaerobic sulfite reductase subunit B: Sterm_0556.
* L-Methionine <=> L-Methionine S-oxide. L-Methionine + Thioredoxin disulfide + H2O <=> L-Methionine S-oxide + Thioredoxin (R02025, EC 1.8.4.14). Catalysed by L-methionine (R)-S-oxide reductase: Sterm_1826.
* 1-(5'-Phosphoribosyl)-5-amino-4-imidazolecarboxamide <=> 5-Amino-4-imidazolecarboxyamide. 1-(5'-Phosphoribosyl)-5-amino-4-imidazolecarboxamide + Diphosphate <=> 5-Amino-4-imidazolecarboxyamide + 5-Phospho-alpha-D-ribose 1-diphosphate (R04378, EC 2.4.2.7). Catalysed by adenine phosphoribosyltransferase: Sterm_1185.
* Hypoxanthine <=> Adenine. Adenine + H2O <=> Hypoxanthine + Ammonia (R01244, EC 3.5.4.2). Catalysed by adenine deaminase: Sterm_1555.
* Hypoxanthine <=> Deoxyinosine. Deoxyinosine + Orthophosphate <=> Hypoxanthine + 2-Deoxy-D-ribose 1-phosphate (R02748, EC 2.4.2.1). Catalysed by purine-nucleoside phosphorylase: Sterm_1783; purine-nucleoside phosphorylase: Sterm_1793.
* IMP <=> Hypoxanthine. IMP + Diphosphate <=> Hypoxanthine + 5-Phospho-alpha-D-ribose 1-diphosphate (R01132, EC 2.4.2.8). Catalysed by hypoxanthine phosphoribosyltransferase: Sterm_2046, Sterm_2148.
* Dimethylallyl diphosphate <=> tRNA containing 6-isopentenyladenosine. Dimethylallyl diphosphate + tRNA adenine <=> Diphosphate + tRNA containing 6-isopentenyladenosine (R01122, EC 2.5.1.75). Catalysed by tRNA dimethylallyltransferase: Sterm_2398.
* 2-Oxobutanoate <=> Propanoyl-CoA. 2-Oxobutanoate + CoA <=> Propanoyl-CoA + Formate (R06987, EC 2.3.1.54). Catalysed by formate C-acetyltransferase: Sterm_2718.
* alpha-D-Glucose <=> D-Fructose (R00878, EC 5.3.1.5). Catalysed by xylose isomerase: Sterm_0272, Sterm_3039.
* D-Fructose <=> D-Fructose 6-phosphate. ATP + D-Fructose <=> ADP + D-Fructose 6-phosphate (R00760, EC 2.7.1.4). Catalysed by fructokinase: Sterm_0234.
* D-Fructose 1-phosphate <=> Glycerone phosphate. D-Fructose 1-phosphate <=> Glycerone phosphate + D-Glyceraldehyde (R02568, EC 4.1.2.13). Catalysed by fructose-bisphosphate aldolase, class II: Sterm_0504, Sterm_0657, Sterm_1650, Sterm_2033, Sterm_2749, Sterm_2750, Sterm_4019.
* D-Fructose 1-phosphate <=> D-Fructose 1,6-bisphosphate. ATP + D-Fructose 1-phosphate <=> ADP + D-Fructose 1,6-bisphosphate (R13203, EC 2.7.1.56). Catalysed by 1-phosphofructokinase: Sterm_1735, Sterm_3759.
* D-Mannose <=> D-Mannose 6-phosphate. Protein N(pi)-phospho-L-histidine + D-Mannose <=> Protein histidine + D-Mannose 6-phosphate (R02630, EC 2.7.1.191). Catalysed by mannose PTS system EIIA component: Sterm_2096, Sterm_3022; mannose PTS system EIIC component: Sterm_2098, Sterm_3007, Sterm_3024, Sterm_3427; mannose PTS system EIID component: Sterm_2099.
* D-Fructose <=> D-Fructose 1-phosphate. Protein N(pi)-phospho-L-histidine + D-Fructose <=> Protein histidine + D-Fructose 1-phosphate (R03232, EC 2.7.1.202). Catalysed by fructose PTS system EIIA component: Sterm_0505, Sterm_1459, Sterm_1649, Sterm_1933, Sterm_2753, Sterm_3241, Sterm_3958; fructose PTS system EIIB component: Sterm_1458, Sterm_1648, Sterm_2752, Sterm_3242; fructose PTS system EIIBC or EIIC component: Sterm_0506, Sterm_1457, Sterm_1647, Sterm_1966, Sterm_2751, Sterm_3243, Sterm_3406, Sterm_3758.
* alpha-D-Glucose <=> beta-D-Glucose (R01602, EC 5.1.3.3). Catalysed by aldose 1-epimerase: Sterm_0577.
* beta-D-Glucose <=> beta-D-Glucose 6-phosphate. ATP + beta-D-Glucose <=> ADP + beta-D-Glucose 6-phosphate (R01600, EC 2.7.1.2). Catalysed by glucokinase: Sterm_1103, Sterm_3072.
* alpha-D-Glucose 6-phosphate <=> alpha-D-Glucose. Protein N(pi)-phospho-L-histidine + D-Glucose <=> Protein histidine + alpha-D-Glucose 6-phosphate (R02738, EC 2.7.1.199). Catalysed by sugar PTS system EIIA component: Sterm_1091; maltose/glucose PTS system EIICB component: Sterm_1721, Sterm_3067, Sterm_3660; glucose PTS system EIICBA or EIICB component: Sterm_0568, Sterm_1072, Sterm_2435.
* CMP <=> Cytidine. CMP + H2O <=> Cytidine + Orthophosphate (R00511, EC 3.1.3.5). Catalysed by 5'/3'-nucleotidase: Sterm_2692; 5'-nucleotidase / UDP-sugar diphosphatase: Sterm_0320, Sterm_0349.
* Cytidine <=> Uridine. Cytidine + H2O <=> Uridine + Ammonia (R01878, EC 3.5.4.5). Catalysed by cytidine deaminase: Sterm_1794.
* Uridine <=> Uracil. Uridine + H2O <=> Uracil + D-Ribose (R01080, EC 3.2.2.8). Catalysed by ribosylpyrimidine nucleosidase: Sterm_3626, Sterm_3734.
* Uracil <=> Cytosine. Cytosine + H2O <=> Uracil + Ammonia (R00974, EC 3.5.4.1). Catalysed by cytosine/creatinine deaminase: Sterm_0789.
* Uracil <=> Pseudouridine 5'-phosphate. Uracil + D-Ribose 5-phosphate <=> Pseudouridine 5'-phosphate + H2O (R01055, EC 4.2.1.70). Catalysed by pseudouridylate synthase: Sterm_1914.
* Cytidine <=> Cytosine. Cytidine + H2O <=> Cytosine + D-Ribose (R02137, EC 3.2.2.8). Catalysed by ribosylpyrimidine nucleosidase: Sterm_3626, Sterm_3734.
* Cytidine <=> Cytosine. Cytidine + Orthophosphate <=> Cytosine + alpha-D-Ribose 1-phosphate (R02296, EC 2.4.2.2). Catalysed by pyrimidine-nucleoside phosphorylase: Sterm_1789.
* CMP <=> Cytidine. ATP + Cytidine <=> ADP + CMP (R00513, EC 2.7.1.48). Catalysed by uridine kinase: Sterm_3563.
* CMP <=> Cytidine. UTP + Cytidine <=> UDP + CMP (R00516). Catalysed by uridine kinase: Sterm_3563.
* CMP <=> Cytidine. GTP + Cytidine <=> GDP + CMP (R00517, EC 2.7.1.48). Catalysed by uridine kinase: Sterm_3563.
* CMP <=> Cytidine. dATP + Cytidine <=> dADP + CMP (R01548). Catalysed by uridine kinase: Sterm_3563.
* CMP <=> Cytidine. dGTP + Cytidine <=> dGDP + CMP (R02091). Catalysed by uridine kinase: Sterm_3563.
* CMP <=> Cytidine. dCTP + Cytidine <=> dCDP + CMP (R02371). Catalysed by uridine kinase: Sterm_3563.
* CMP <=> Cytidine. dUTP + Cytidine <=> dUDP + CMP (R02372). Catalysed by uridine kinase: Sterm_3563.
* CDP <=> CMP. ATP + CMP <=> ADP + CDP (R00512, EC 2.7.4.25). Catalysed by CMP/dCMP kinase: Sterm_2690.
* dUDP <=> dUMP. ATP + dUMP <=> ADP + dUDP (R02098, EC 2.7.4.9). Catalysed by dTMP kinase: Sterm_0024.
* dUMP <=> dCMP. dCMP + H2O <=> dUMP + Ammonia (R01663, EC 3.5.4.12). Catalysed by dCMP deaminase: Sterm_2482.
* dUTP <=> UTP. UTP + Formate <=> dUTP + CO2 + H2O (R11635, EC 1.1.98.6). Catalysed by ribonucleoside-triphosphate reductase (formate): Sterm_3590.
* CTP <=> dCTP. CTP + Formate <=> dCTP + CO2 + H2O (R11636, EC 1.1.98.6). Catalysed by ribonucleoside-triphosphate reductase (formate): Sterm_3590.
* L-Serine <=> Dehydroalanine. L-Serine <=> Dehydroalanine + H2O (R00590, EC 4.3.1.17). Catalysed by L-serine dehydratase: Sterm_2070.
* L-Serine <=> 5,10-Methylenetetrahydromethanopterin. L-Serine + 5,6,7,8-Tetrahydromethanopterin <=> 5,10-Methylenetetrahydromethanopterin + Glycine + H2O (R09099, EC 2.1.2.1). Catalysed by glycine hydroxymethyltransferase: Sterm_2327.
* Hydroxyproline <=> L-1-Pyrroline-3-hydroxy-5-carboxylate. Hydroxyproline + NAD+ <=> L-1-Pyrroline-3-hydroxy-5-carboxylate + NADH + H+ (R03291, EC 1.5.1.2). Catalysed by pyrroline-5-carboxylate reductase: Sterm_2788.
* Hydroxyproline <=> L-1-Pyrroline-3-hydroxy-5-carboxylate. Hydroxyproline + NADP+ <=> L-1-Pyrroline-3-hydroxy-5-carboxylate + NADPH + H+ (R03293, EC 1.5.1.2). Catalysed by pyrroline-5-carboxylate reductase: Sterm_2788.
* alpha-D-Ribose 1-phosphate <=> D-Ribose 5-phosphate (R01057, EC 5.4.2.2, 5.4.2.7). Catalysed by phosphoglucomutase: Sterm_3321; phosphopentomutase: Sterm_0355, Sterm_1791.
* UMP <=> Uridine. UMP + H2O <=> Uridine + Orthophosphate (R00963, EC 3.1.3.5). Catalysed by 5'/3'-nucleotidase: Sterm_2692; 5'-nucleotidase / UDP-sugar diphosphatase: Sterm_0320, Sterm_0349.
* UMP <=> Uracil. UMP + Diphosphate <=> Uracil + 5-Phospho-alpha-D-ribose 1-diphosphate (R00966, EC 2.4.2.9). Catalysed by uracil phosphoribosyltransferase: Sterm_0615.
* UMP <=> Uridine. UTP + Uridine <=> UDP + UMP (R00967). Catalysed by uridine kinase: Sterm_3563.
* UMP <=> Uridine. GTP + Uridine <=> GDP + UMP (R00968, EC 2.7.1.48). Catalysed by uridine kinase: Sterm_3563.
* UMP <=> Uridine. ITP + Uridine <=> IDP + UMP (R00970). Catalysed by uridine kinase: Sterm_3563.
* UMP <=> Uridine. dGTP + Uridine <=> dGDP + UMP (R01880). Catalysed by uridine kinase: Sterm_3563.
* UMP <=> Uridine. dTTP + Uridine <=> dTDP + UMP (R02097). Catalysed by uridine kinase: Sterm_3563.
* UMP <=> Uridine. dCTP + Uridine <=> dCDP + UMP (R02327). Catalysed by uridine kinase: Sterm_3563.
* UMP <=> Uridine. dUTP + Uridine <=> dUDP + UMP (R02332). Catalysed by uridine kinase: Sterm_3563.
* Riboflavin <=> FMN. FMN + H2O <=> Riboflavin + Orthophosphate (R00548, EC 3.1.3.102, 3.1.3.2). Catalysed by acid phosphatase (class A): Sterm_3182; FMN hydrolase / 5-amino-6-(5-phospho-D-ribitylamino)uracil phosphatase: Sterm_0393.
* Thiamin diphosphate <=> Thiamin monophosphate. Thiamin diphosphate + H2O <=> Thiamin monophosphate + Orthophosphate (R00615, EC 3.6.1.-). Catalysed by ribosome biogenesis GTPase / thiamine phosphate phosphatase: Sterm_0297, Sterm_2044.
* Thiamin diphosphate <=> Thiamin triphosphate. Thiamin diphosphate + ADP <=> Thiamin triphosphate + AMP (R11319, EC 2.7.4.3). Catalysed by adenylate kinase: Sterm_3974.
* myo-Inositol <=> 2,4,6/3,5-Pentahydroxycyclohexanone. myo-Inositol + NAD+ <=> 2,4,6/3,5-Pentahydroxycyclohexanone + NADH + H+ (R01183, EC 1.1.1.18). Catalysed by myo-inositol 2-dehydrogenase / D-chiro-inositol 1-dehydrogenase: Sterm_4008, Sterm_4014.
* 2,4,6/3,5-Pentahydroxycyclohexanone <=> 3D-3,5/4-Trihydroxycyclohexane-1,2-dione. 2,4,6/3,5-Pentahydroxycyclohexanone <=> 3D-3,5/4-Trihydroxycyclohexane-1,2-dione + H2O (R02782, EC 4.2.1.44). Catalysed by inosose dehydratase: Sterm_4013.
* 3D-3,5/4-Trihydroxycyclohexane-1,2-dione <=> 5-Deoxy-D-glucuronate. 3D-3,5/4-Trihydroxycyclohexane-1,2-dione + H2O <=> 5-Deoxy-D-glucuronate (R08603, EC 3.7.1.22). Catalysed by 3D-(3,5/4)-trihydroxycyclohexane-1,2-dione acylhydrolase (decyclizing): Sterm_4015.
* 5-Deoxy-D-glucuronate <=> 2-Deoxy-5-keto-D-gluconic acid (R08503, EC 5.3.1.30). Catalysed by 5-deoxy-glucuronate isomerase: Sterm_4017.
* Menaquinone <=> Menaquinol. Menaquinone + H+ + NADH <=> Menaquinol + NAD+ (R02964, EC 1.6.5.2). Catalysed by NAD(P)H dehydrogenase (quinone): Sterm_2777.
* meso-2,6-Diaminoheptanedioate <=> UDP-N-acetylmuramoyl-L-alanyl-gamma-D-glutamyl-meso-2,6-diaminopimelate. ATP + UDP-N-acetylmuramoyl-L-alanyl-D-glutamate + meso-2,6-Diaminoheptanedioate <=> ADP + Orthophosphate + UDP-N-acetylmuramoyl-L-alanyl-gamma-D-glutamyl-meso-2,6-diaminopimelate (R02788, EC 6.3.2.13). Catalysed by UDP-N-acetylmuramoyl-L-alanyl-D-glutamate--2,6-diaminopimelate ligase: Sterm_0384.
* UDP-N-acetylmuramoyl-L-alanyl-gamma-D-glutamyl-meso-2,6-diaminopimelate <=> UDP-N-acetylmuramoyl-L-alanyl-D-glutamyl-6-carboxy-L-lysyl-D-alanyl-D-alanine. ATP + UDP-N-acetylmuramoyl-L-alanyl-gamma-D-glutamyl-meso-2,6-diaminopimelate + D-Alanyl-D-alanine <=> ADP + Orthophosphate + UDP-N-acetylmuramoyl-L-alanyl-D-glutamyl-6-carboxy-L-lysyl-D-alanyl-D-alanine (R04617, EC 6.3.2.10). Catalysed by UDP-N-acetylmuramoyl-tripeptide--D-alanyl-D-alanine ligase: Sterm_0156.
* UDP-N-acetylmuramoyl-L-alanyl-D-glutamyl-6-carboxy-L-lysyl-D-alanyl-D-alanine <=> Undecaprenyl-diphospho-N-acetylmuramoyl-L-alanyl-D-glutamyl-meso-2,6-diaminopimeloyl-D-alanyl-D-alanine. UDP-N-acetylmuramoyl-L-alanyl-D-glutamyl-6-carboxy-L-lysyl-D-alanyl-D-alanine + di-trans,poly-cis-Undecaprenyl phosphate <=> UMP + Undecaprenyl-diphospho-N-acetylmuramoyl-L-alanyl-D-glutamyl-meso-2,6-diaminopimeloyl-D-alanyl-D-alanine (R05630, EC 2.7.8.13). Catalysed by phospho-N-acetylmuramoyl-pentapeptide-transferase: Sterm_0157.
* Undecaprenyl-diphospho-N-acetylmuramoyl-L-alanyl-D-glutamyl-meso-2,6-diaminopimeloyl-D-alanyl-D-alanine <=> Undecaprenyl-diphospho-N-acetylmuramoyl-(N-acetylglucosamine)-L-alanyl-D-glutamyl-meso-2,6-diaminopimeloyl-D-alanyl-D-alanine. Undecaprenyl-diphospho-N-acetylmuramoyl-L-alanyl-D-glutamyl-meso-2,6-diaminopimeloyl-D-alanyl-D-alanine + UDP-N-acetyl-alpha-D-glucosamine <=> Undecaprenyl-diphospho-N-acetylmuramoyl-(N-acetylglucosamine)-L-alanyl-D-glutamyl-meso-2,6-diaminopimeloyl-D-alanyl-D-alanine + UDP (R05032, EC 2.4.1.227). Catalysed by UDP-N-acetylglucosamine--N-acetylmuramyl-(pentapeptide) pyrophosphoryl-undecaprenol N-acetylglucosamine transferase: Sterm_0160.
* Sucrose <=> D-Glucose + D-Fructose. Sucrose + H2O <=> D-Fructose + D-Glucose (R00801, EC 3.2.1.26). Catalysed by beta-fructofuranosidase: Sterm_3658.
* alpha,alpha'-Trehalose 6-phosphate <=> D-Glucose. H2O + alpha,alpha'-Trehalose 6-phosphate <=> D-Glucose + D-Glucose 6-phosphate (R00837, EC 3.2.1.122, 3.2.1.93). Catalysed by trehalose-6-phosphate hydrolase: Sterm_1378; maltose-6'-phosphate glucosidase: Sterm_3322, Sterm_3661.
* Cellobiose <=> D-Glucose. Cellobiose + H2O <=> 2 D-Glucose (R00306, EC 3.2.1.21). Catalysed by beta-glucosidase: Sterm_3201.
* Cellodextrin <=> Cellobiose. Cellodextrin + (n-2) H2O <=> (n-2) D-Glucose + Cellobiose (R02887, EC 3.2.1.21). Catalysed by beta-glucosidase: Sterm_3201.
* beta-D-Glucoside <=> D-Glucose. beta-D-Glucoside + H2O <=> D-Glucose + ROH (R03527, EC 3.2.1.21). Catalysed by beta-glucosidase: Sterm_3201.
* L-Xylulose <=> L-Xylulose 1-phosphate. ATP + L-Xylulose <=> ADP + L-Xylulose 1-phosphate (R01902, EC 2.7.1.5). Catalysed by rhamnulokinase: Sterm_3788.
* L-Xylulose 1-phosphate <=> Glycolaldehyde. L-Xylulose 1-phosphate <=> Glycerone phosphate + Glycolaldehyde (R01785, EC 4.1.2.19). Catalysed by rhamnulose-1-phosphate aldolase: Sterm_3785.
* Nicotinate D-ribonucleotide <=> Nicotinate. Nicotinate D-ribonucleotide + Diphosphate + ADP + Orthophosphate <=> Nicotinate + 5-Phospho-alpha-D-ribose 1-diphosphate + ATP + H2O + H+ (R01724, EC 6.3.4.21). Catalysed by nicotinate phosphoribosyltransferase: Sterm_1116.
* Nicotinate <=> Nicotinamide. Nicotinamide + H2O <=> Nicotinate + Ammonia (R01268, EC 3.5.1.19). Catalysed by nicotinamidase/pyrazinamidase: Sterm_2621.
* Nicotinate D-ribonucleotide <=> Nicotinate D-ribonucleoside. Nicotinate D-ribonucleotide + H2O <=> Nicotinate D-ribonucleoside + Orthophosphate (R03346, EC 3.1.3.5). Catalysed by 5'/3'-nucleotidase: Sterm_2692; 5'-nucleotidase / UDP-sugar diphosphatase: Sterm_0320, Sterm_0349.
* Nicotinate D-ribonucleoside <=> Nicotinate. Nicotinate D-ribonucleoside + Orthophosphate <=> Nicotinate + alpha-D-Ribose 1-phosphate + H+ (R02295, EC 2.4.2.1). Catalysed by purine-nucleoside phosphorylase: Sterm_1783; purine-nucleoside phosphorylase: Sterm_1793.
* NAD+ <=> NADP+. ATP + NAD+ <=> ADP + NADP+ (R00104, EC 2.7.1.23). Catalysed by NAD+ kinase: Sterm_2707.
* NAD+ <=> Nicotinamide. NAD+ + Histone N6-acetyl-L-lysine + H2O <=> Nicotinamide + Histone-L-lysine + O-Acetyl-ADP-ribose + H+ (R10633, EC 2.3.1.286). Catalysed by NAD-dependent protein deacetylase/lipoamidase: Sterm_2158.
* NAD+ <=> Nicotinamide. NAD+ + Protein N6-acetyl-L-lysine + H2O <=> Nicotinamide + Protein lysine + O-Acetyl-ADP-ribose + H+ (R10634, EC 2.3.1.286). Catalysed by NAD-dependent protein deacetylase/lipoamidase: Sterm_2158.
* dGDP <=> dGTP. dGTP + Pyruvate <=> dGDP + Phosphoenolpyruvate (R01858, EC 2.7.1.40). Catalysed by pyruvate kinase: Sterm_1716.
* dGDP <=> dGMP. ATP + dGMP <=> ADP + dGDP (R02090, EC 2.7.4.8). Catalysed by guanylate kinase: Sterm_2946.
* dCDP <=> dCMP. ATP + dCMP <=> ADP + dCDP (R01665, EC 2.7.4.25). Catalysed by CMP/dCMP kinase: Sterm_2690.
* L-Alanine <=> D-Alanine (R00401, EC 5.1.1.1). Catalysed by alanine racemase: Sterm_1804, Sterm_2736.
* 2,3-Dihydroxytoluene <=> 2-Hydroxy-6-keto-2,4-heptadienoate. 2,3-Dihydroxytoluene + Oxygen <=> 2-Hydroxy-6-keto-2,4-heptadienoate (R04089, EC 1.13.11.2). Catalysed by catechol 2,3-dioxygenase: Sterm_2152.
* Formate <=> CO2. Formate + NAD+ <=> H+ + CO2 + NADH (R00519, EC 1.17.1.9). Catalysed by formate dehydrogenase major subunit: Sterm_4113.
* Indole <=> L-Tryptophan. L-Serine + Indole <=> L-Tryptophan + H2O (R00674, EC 4.2.1.20). Catalysed by tryptophan synthase alpha chain: Sterm_3306; tryptophan synthase beta chain: Sterm_3305.
* Pyridoxamine phosphate <=> Pyridoxamine. ATP + Pyridoxamine <=> ADP + Pyridoxamine phosphate (R02493, EC 2.7.1.35). Catalysed by pyridoxine kinase: Sterm_2288.
* 2-Dehydro-3-deoxy-D-gluconate <=> (4S)-4,6-Dihydroxy-2,5-dioxohexanoate. 2-Dehydro-3-deoxy-D-gluconate + NAD+ <=> (4S)-4,6-Dihydroxy-2,5-dioxohexanoate + NADH + H+ (R01542, EC 1.1.1.127). Catalysed by 2-dehydro-3-deoxy-D-gluconate 5-dehydrogenase: Sterm_0669.
* O-Phospho-L-serine <=> L-Cysteine. O-Phospho-L-serine + Hydrogen sulfide <=> L-Cysteine + Orthophosphate (R07274, EC 2.5.1.47). Catalysed by cysteine synthase: Sterm_0170, Sterm_3063, Sterm_3280.
* Thiamine <=> 5-(2-Hydroxyethyl)-4-methylthiazole + 4-Amino-5-hydroxymethyl-2-methylpyrimidine. Thiamine + H2O <=> 4-Amino-5-hydroxymethyl-2-methylpyrimidine + 5-(2-Hydroxyethyl)-4-methylthiazole + H+ (R02133, EC 3.5.99.2). Catalysed by thiaminase (transcriptional activator TenA): Sterm_1156.
* 4-Amino-5-aminomethyl-2-methylpyrimidine <=> 4-Amino-5-hydroxymethyl-2-methylpyrimidine. 4-Amino-5-aminomethyl-2-methylpyrimidine + H2O <=> 4-Amino-5-hydroxymethyl-2-methylpyrimidine + Ammonia (R09993, EC 3.5.99.2). Catalysed by thiaminase (transcriptional activator TenA): Sterm_1156.
* Thymine <=> Thymidine. Thymidine + Orthophosphate <=> Thymine + 2-Deoxy-D-ribose 1-phosphate (R01570, EC 2.4.2.2). Catalysed by pyrimidine-nucleoside phosphorylase: Sterm_1789.
* Thymidine <=> dTMP. ATP + Thymidine <=> ADP + dTMP (R01567, EC 2.7.1.21). Catalysed by thymidine kinase: Sterm_3065.
* Thymidine <=> dTMP. dTMP + H2O <=> Thymidine + Orthophosphate (R01569, EC 3.1.3.5). Catalysed by 5'/3'-nucleotidase: Sterm_2692; 5'-nucleotidase / UDP-sugar diphosphatase: Sterm_0320, Sterm_0349.
* Biotin <=> Biotinyl-5'-AMP. ATP + Biotin <=> Diphosphate + Biotinyl-5'-AMP (R01074, EC 6.3.4.15). Catalysed by BirA family transcriptional regulator, biotin operon repressor / biotin---[acetyl-CoA-carboxylase] ligase: Sterm_0153.
* Biotinyl-5'-AMP <=> Holo-[carboxylase]. Biotinyl-5'-AMP + Apo-[carboxylase] <=> AMP + Holo-[carboxylase] (R05145, EC 6.3.4.15). Catalysed by BirA family transcriptional regulator, biotin operon repressor / biotin---[acetyl-CoA-carboxylase] ligase: Sterm_0153.
* alpha-Maltose 1-phosphate <=> Amylose. alpha-Maltose 1-phosphate + Amylose(n) <=> Orthophosphate + Amylose(n+2) (R09994, EC 2.4.99.16). Catalysed by starch synthase (maltosyl-transferring): Sterm_3800.
* Starch <=> Dextrin. Starch <=> Dextrin + Maltose (R02112, EC 3.2.1.1, 3.2.1.133). Catalysed by alpha-amylase: Sterm_2808, Sterm_3249; cyclomaltodextrinase / maltogenic alpha-amylase / neopullulanase: Sterm_3050, Sterm_4128.
* Cyclomaltodextrin <=> Maltodextrin. Cyclomaltodextrin + H2O <=> Maltodextrin (R03122, EC 3.2.1.54). Catalysed by cyclomaltodextrinase / maltogenic alpha-amylase / neopullulanase: Sterm_3050, Sterm_4128.
* Maltodextrin <=> Maltose. Maltodextrin + H2O <=> Maltose (R11262, EC 3.2.1.1, 3.2.1.133). Catalysed by alpha-amylase: Sterm_2808, Sterm_3249; cyclomaltodextrinase / maltogenic alpha-amylase / neopullulanase: Sterm_3050, Sterm_4128.
* Maltose <=> D-Glucose. Amylose + n D-Glucose <=> n Maltose (R05196, EC 2.4.1.25). Catalysed by 4-alpha-glucanotransferase: Sterm_2811.
* Tetrahydrobiopterin <=> 7,8-Dihydrobiopterin. Tetrahydrobiopterin + NADP+ <=> 7,8-Dihydrobiopterin + NADPH + H+ (R11765, EC 1.5.1.3). Catalysed by dihydrofolate reductase: Sterm_1610.
* Naringenin <=> Naringenin 7-O-beta-D-glucoside. Naringenin 7-O-beta-D-glucoside + H2O <=> Naringenin + beta-D-Glucose (R13081, EC 3.2.1.21). Catalysed by beta-glucosidase: Sterm_3201.
* N-Acetylneuraminate <=> N-Acetyl-D-mannosamine. N-Acetylneuraminate <=> N-Acetyl-D-mannosamine + Pyruvate (R01811, EC 4.1.3.3). Catalysed by N-acetylneuraminate lyase: Sterm_3485.
* (S)-4-Hydroxymandelonitrile <=> Dhurrin. Dhurrin + H2O <=> (S)-4-Hydroxymandelonitrile + beta-D-Glucose (R10035, EC 3.2.1.21). Catalysed by beta-glucosidase: Sterm_3201.
* Galactosylceramide <=> Sulfatide. Sulfatide + H2O <=> Galactosylceramide + Sulfate (R04856, EC 3.1.6.1). Catalysed by arylsulfatase: Sterm_2100.
* Reduced FMN <=> FMN. Reduced FMN + NADP+ <=> FMN + NADPH + H+ (R05706, EC 1.5.1.39). Catalysed by FMN reductase [NAD(P)H]: Sterm_0690.
* Molybdoenzyme molybdenum cofactor <=> Guanylyl molybdenum cofactor. Molybdoenzyme molybdenum cofactor + GTP <=> Guanylyl molybdenum cofactor + Diphosphate (R11581, EC 2.7.7.77). Catalysed by molybdenum cofactor guanylyltransferase: Sterm_4114.
* Molybdoenzyme molybdenum cofactor <=> Cytidylyl molybdenum cofactor. Molybdoenzyme molybdenum cofactor + CTP <=> Cytidylyl molybdenum cofactor + Diphosphate (R11582, EC 2.7.7.76). Catalysed by molybdenum cofactor cytidylyltransferase: Sterm_1686.
* Propanoate <=> Propanoyl phosphate. ATP + Propanoate <=> ADP + Propanoyl phosphate (R01353, EC 2.7.2.1). Catalysed by acetate kinase: Sterm_0621.
* D-Galactosamine 6-phosphate <=> D-Tagatose 6-phosphate. D-Galactosamine 6-phosphate + H2O <=> D-Tagatose 6-phosphate + Ammonia (R08365, EC 3.5.99.-). Catalysed by D-galactosamine 6-phosphate deaminase/isomerase: Sterm_2758.
* D-Tagatose 6-phosphate <=> D-Tagatose 1,6-bisphosphate. D-Tagatose 6-phosphate + ATP <=> D-Tagatose 1,6-bisphosphate + ADP (R03236, EC 2.7.1.11, 2.7.1.144). Catalysed by 6-phosphofructokinase 1: Sterm_1715; tagatose 6-phosphate kinase: Sterm_3382.
* D-Tagatose 1,6-bisphosphate <=> D-Glyceraldehyde 3-phosphate. D-Tagatose 1,6-bisphosphate <=> Glycerone phosphate + D-Glyceraldehyde 3-phosphate (R01069, EC 4.1.2.40). Catalysed by tagatose 1,6-diphosphate aldolase: Sterm_3960; tagatose 1,6-diphosphate aldolase GatY/KbaY: Sterm_1967, Sterm_3383.
* D-Tagatose 6-phosphate <=> D-Tagatose 1,6-bisphosphate. CTP + D-Tagatose 6-phosphate <=> CDP + D-Tagatose 1,6-bisphosphate (R03237, EC 2.7.1.11). Catalysed by 6-phosphofructokinase 1: Sterm_1715.
* D-Tagatose 6-phosphate <=> D-Tagatose 1,6-bisphosphate. UTP + D-Tagatose 6-phosphate <=> UDP + D-Tagatose 1,6-bisphosphate (R03238, EC 2.7.1.11). Catalysed by 6-phosphofructokinase 1: Sterm_1715.
* D-Tagatose 6-phosphate <=> D-Tagatose 1,6-bisphosphate. ITP + D-Tagatose 6-phosphate <=> IDP + D-Tagatose 1,6-bisphosphate (R03239, EC 2.7.1.11). Catalysed by 6-phosphofructokinase 1: Sterm_1715.
* Glycerone <=> Glycerone phosphate. Phosphoenolpyruvate + Glycerone <=> Pyruvate + Glycerone phosphate (R01012, EC 2.7.1.121). Catalysed by phosphoenolpyruvate---glycerone phosphotransferase subunit DhaK: Sterm_0651, Sterm_2056, Sterm_3211; phosphoenolpyruvate---glycerone phosphotransferase subunit DhaL: Sterm_0650, Sterm_2057, Sterm_3210; phosphoenolpyruvate---glycerone phosphotransferase subunit DhaM: Sterm_2058.
* Glycerone <=> Glycerol. Glycerol + NAD+ <=> Glycerone + NADH + H+ (R01034, EC 1.1.1.6). Catalysed by glycerol dehydrogenase: Sterm_1067.
* Agmatine <=> N-Carbamoylputrescine. Agmatine + H2O <=> N-Carbamoylputrescine + Ammonia (R01416, EC 3.5.3.12). Catalysed by agmatine deiminase: Sterm_3445.
* 3,4-Dihydroxymandelaldehyde <=> 3,4-Dihydroxyphenylethyleneglycol. 3,4-Dihydroxyphenylethyleneglycol + NAD+ <=> 3,4-Dihydroxymandelaldehyde + NADH + H+ (R04880, EC 1.1.1.1). Catalysed by acetaldehyde dehydrogenase / alcohol dehydrogenase: Sterm_1518; alcohol dehydrogenase: Sterm_3225, Sterm_3781.
* Creatinine <=> Creatine. Creatinine + H2O <=> Creatine (R01884, EC 3.5.2.10). Catalysed by creatinine amidohydrolase: Sterm_2487, Sterm_3192.
* Creatinine <=> N-Methylhydantoin. Creatinine + H2O <=> N-Methylhydantoin + Ammonia (R02922, EC 3.5.4.21). Catalysed by cytosine/creatinine deaminase: Sterm_0789.
* 3'-Phosphoadenylyl sulfate <=> Adenylyl sulfate. 3'-Phosphoadenylyl sulfate + H2O <=> Adenylyl sulfate + Orthophosphate (R00508, EC 3.1.3.7). Catalysed by bifunctional oligoribonuclease and PAP phosphatase NrnA: Sterm_2615.
* D-Tagatose <=> D-Tagatose 6-phosphate. ATP + D-Tagatose <=> ADP + D-Tagatose 6-phosphate (R02927, EC 2.7.1.101). Catalysed by tagatose kinase: Sterm_3538.
* Galactitol <=> Galactitol 1-phosphate. Galactitol + Protein N(pi)-phospho-L-histidine <=> Galactitol 1-phosphate + Protein histidine (R05570, EC 2.7.1.200). Catalysed by galactitol PTS system EIIA component: Sterm_0037, Sterm_0214, Sterm_3159, Sterm_3386, Sterm_3554, Sterm_3717; galactitol PTS system EIIB component: Sterm_0031, Sterm_0033, Sterm_0215, Sterm_1733, Sterm_3158, Sterm_3387, Sterm_3553, Sterm_3722, Sterm_3751; galactitol PTS system EIIC component: Sterm_0036, Sterm_3157, Sterm_3385, Sterm_3552, Sterm_3720, Sterm_3750.
* Galactitol 1-phosphate <=> D-Tagatose 6-phosphate. Galactitol 1-phosphate + NAD+ <=> D-Tagatose 6-phosphate + NADH + H+ (R05571, EC 1.1.1.251). Catalysed by galactitol-1-phosphate 5-dehydrogenase: Sterm_3384.
* Lactose <=> alpha-D-Glucose + D-Galactose. Lactose + H2O <=> alpha-D-Glucose + D-Galactose (R01678, EC 3.2.1.23). Catalysed by evolved beta-galactosidase subunit alpha: Sterm_0715.
* Lactose <=> Lactose 6'-phosphate. Protein N(pi)-phospho-L-histidine + Lactose <=> Protein histidine + Lactose 6'-phosphate (R04393, EC 2.7.1.207). Catalysed by lactose PTS system EIIA component: Sterm_1616, Sterm_3457; lactose PTS system EIICB component: Sterm_3458.
* Lactose 6'-phosphate <=> D-Galactose 6-phosphate. Lactose 6'-phosphate + H2O <=> beta-D-Glucose + D-Galactose 6-phosphate (R03256, EC 3.2.1.85). Catalysed by 6-phospho-beta-galactosidase: Sterm_3459.
* D-Galactose 6-phosphate <=> D-Tagatose 6-phosphate (R03240, EC 5.3.1.26). Catalysed by galactose-6-phosphate isomerase: Sterm_2092, Sterm_2093, Sterm_3455, Sterm_3456.
* Raffinose <=> Melibiose. Raffinose + H2O <=> Melibiose + D-Fructose (R02410, EC 3.2.1.26). Catalysed by beta-fructofuranosidase: Sterm_3658.
* Stachyose <=> D-Gal alpha 1->6D-Gal alpha 1->6D-Glucose. Stachyose + H2O <=> D-Gal alpha 1->6D-Gal alpha 1->6D-Glucose + D-Fructose (R03635, EC 3.2.1.26). Catalysed by beta-fructofuranosidase: Sterm_3658.
* sn-Glycerol 3-phosphate <=> Glycerone phosphate. sn-Glycerol 3-phosphate + NAD+ <=> Glycerone phosphate + NADH + H+ (R00842, EC 1.1.1.94). Catalysed by glycerol-3-phosphate dehydrogenase (NAD(P)+): Sterm_2000.
* sn-Glycerol 3-phosphate <=> Glycerone phosphate. sn-Glycerol 3-phosphate + NADP+ <=> Glycerone phosphate + NADPH + H+ (R00844, EC 1.1.1.94). Catalysed by glycerol-3-phosphate dehydrogenase (NAD(P)+): Sterm_2000.
* sn-Glycerol 3-phosphate <=> Glycerol. ATP + Glycerol <=> ADP + sn-Glycerol 3-phosphate (R00847, EC 2.7.1.30). Catalysed by glycerol kinase: Sterm_2059.
* sn-Glycerol 3-phosphate <=> Glycerone phosphate. sn-Glycerol 3-phosphate + FAD <=> Glycerone phosphate + FADH2 (R00848, EC 1.1.5.3). Catalysed by glycerol-3-phosphate dehydrogenase: Sterm_1628.
* sn-Glycerol 3-phosphate <=> 1-Acyl-sn-glycerol 3-phosphate. Acyl phosphate + sn-Glycerol 3-phosphate <=> 1-Acyl-sn-glycerol 3-phosphate + Orthophosphate (R12241, EC 2.3.1.275). Catalysed by acyl phosphate:glycerol-3-phosphate acyltransferase: Sterm_1999.
* 1,2-Diacyl-sn-glycerol <=> Phosphatidate. ATP + 1,2-Diacyl-sn-glycerol <=> ADP + Phosphatidate (R02240, EC 2.7.1.107). Catalysed by diacylglycerol kinase (ATP): Sterm_1945.
* 1,2-Diacyl-sn-glycerol <=> 1,2-Diacyl-3-alpha-D-glucosyl-sn-glycerol. UDP-glucose + 1,2-Diacyl-sn-glycerol <=> UDP + 1,2-Diacyl-3-alpha-D-glucosyl-sn-glycerol (R10850, EC 2.4.1.337). Catalysed by 1,2-diacylglycerol 3-alpha-glucosyltransferase: Sterm_3634.
* 1,2-Diacyl-3-alpha-D-glucosyl-sn-glycerol <=> alpha-Kojibiosyldiacylglycerol. UDP-glucose + 1,2-Diacyl-3-alpha-D-glucosyl-sn-glycerol <=> UDP + alpha-Kojibiosyldiacylglycerol (R05164, EC 2.4.1.208). Catalysed by 1,2-diacylglycerol-3-alpha-glucose alpha-1,2-glucosyltransferase: Sterm_3633.
* N-Acetyl-D-glucosamine 6-phosphate <=> D-Glucosamine 6-phosphate. N-Acetyl-D-glucosamine 6-phosphate + H2O <=> D-Glucosamine 6-phosphate + Acetate (R02059, EC 3.5.1.25). Catalysed by N-acetylglucosamine-6-phosphate deacetylase: Sterm_2134, Sterm_3402, Sterm_3701.
* N-Acetyl-D-glucosamine 6-phosphate <=> N-Acetyl-D-mannosamine 6-phosphate (R02087, EC 5.1.3.9). Catalysed by N-acylglucosamine-6-phosphate 2-epimerase: Sterm_2436, Sterm_3027.
